# Glutathione metabolism - Staphylococcus aureus subsp. aureus ST228/18412 (MRSA)
KEGG pathway sauv00480
Organism: Staphylococcus aureus subsp. aureus ST228/18412 (MRSA) (Prokaryotes > Bacteria > Bacilli > Staphylococcus)
The steps and any description are KEGG's general ones. This genome's genes are matched to them by orthology.
Class: Metabolism > Metabolism of other amino acids

[Reactions]
- 5-Oxoproline => L-Glutamate. ATP + 5-Oxoproline + 2 H2O <=> ADP + Orthophosphate + L-Glutamate (R00251, EC 3.5.2.9). Catalysed by 5-oxoprolinase (ATP-hydrolysing) subunit A: SAI7S6_1011680.
- Glutathione => Glutathione disulfide. Hydrogen peroxide + 2 Glutathione <=> Glutathione disulfide + 2 H2O (R00274, EC 1.11.1.9). Catalysed by glutathione peroxidase: bsaA (SAI7S6_1009400), SAI7S6_1019590.
- Glutathione => Cys-Gly + L-Glutamate. Glutathione + H2O <=> Cys-Gly + L-Glutamate (R00494, EC 3.4.19.13). Catalysed by gamma-glutamyltranspeptidase / glutathione hydrolase: SAI7S6_1001560.
- Cys-Gly => Glycine + L-Cysteine. Cys-Gly + H2O <=> L-Cysteine + Glycine (R00899, EC 3.4.11.1). Catalysed by leucyl aminopeptidase: SAI7S6_1006600.
- Glutathione + L-Amino acid => (5-L-Glutamyl)-L-amino acid + Cys-Gly. Glutathione + L-Amino acid <=> Cys-Gly + (5-L-Glutamyl)-L-amino acid (R01262, EC 2.3.2.2). Catalysed by gamma-glutamyltranspeptidase / glutathione hydrolase: SAI7S6_1001560.
- R-S-Glutathione => R-S-Cysteinylglycine + L-Glutamate. R-S-Glutathione + H2O <=> R-S-Cysteinylglycine + L-Glutamate (R03916, EC 2.3.2.2). Catalysed by gamma-glutamyltranspeptidase / glutathione hydrolase: SAI7S6_1001560.
- R-S-Cysteinylglycine => S-Substituted L-cysteine + Glycine. R-S-Cysteinylglycine + H2O <=> S-Substituted L-cysteine + Glycine (R04951, EC 3.4.11.1). Catalysed by leucyl aminopeptidase: SAI7S6_1006600.
- NADP+ => NADPH. Isocitrate + NADP+ <=> 2-Oxoglutarate + CO2 + NADPH + H+ (R00267, EC 1.1.1.42). Catalysed by isocitrate dehydrogenase: icd (SAI7S6_1012360).
- NADP+ => NADPH. 6-Phospho-D-gluconate + NADP+ <=> D-Ribulose 5-phosphate + CO2 + NADPH + H+ (R01528, EC 1.1.1.44). Catalysed by 6-phosphogluconate dehydrogenase: gnd (SAI7S6_1011000).
- NADP+ => NADPH. beta-D-Glucose 6-phosphate + NADP+ <=> D-Glucono-1,5-lactone 6-phosphate + NADPH + H+ (R02736, EC 1.1.1.363, 1.1.1.49). Catalysed by glucose-6-phosphate 1-dehydrogenase: SAI7S6_1010950.
